D-Amino acid metabolism - Brachyspira pilosicoli B2904
KEGG pathway bpj00470
Organism: Brachyspira pilosicoli B2904 (Prokaryotes > Bacteria > Spirochaetota > Brachyspira)
Projected from a reference pathway through KEGG orthologs, so not all of it need apply to this organism.
Class: Metabolism > Metabolism of other amino acids

Reactions
- L-Alanine <=> D-Alanine (R00401, EC 5.1.1.1). Catalysed by alanine racemase: B2904_orf54.
- D-Alanine => D-Alanyl-D-alanine. ATP + 2 D-Alanine <=> ADP + Orthophosphate + D-Alanyl-D-alanine (R01150, EC 6.3.2.4). Catalysed by D-alanine-D-alanine ligase: ddl (B2904_orf19).
- D-Glutamate => UDP-N-acetylmuramoyl-L-alanyl-D-glutamate. ATP + UDP-N-acetylmuramoyl-L-alanine + D-Glutamate <=> ADP + Orthophosphate + UDP-N-acetylmuramoyl-L-alanyl-D-glutamate (R02783, EC 6.3.2.9). Catalysed by UDP-N-acetylmuramoylalanine--D-glutamate ligase: B2904_orf1285.
- L-Glutamate <=> D-Glutamate (R00260, EC 5.1.1.3). Catalysed by glutamate racemase: B2904_orf1331.
- LL-2,6-Diaminoheptanedioate <=> meso-2,6-Diaminoheptanedioate (R02735, EC 5.1.1.7). Catalysed by diaminopimelate epimerase: B2904_orf1517.
- meso-2,6-Diaminoheptanedioate => L-Lysine. meso-2,6-Diaminoheptanedioate <=> L-Lysine + CO2 (R00451, EC 4.1.1.20). Catalysed by diaminopimelate decarboxylase: B2904_orf1440.
